SRR9275262.asm1 (Gibbons-Lab/2021_microbiome_course_data): Pyrimidine catabolism
Organism: an organism or community that the file does not name
5 reactions and 5 genes.
The model file names no subsystems; reactions are grouped by the subsystem or pathway that their identifiers have in BiGG, VMH, KEGG or MetaCyc, so a group may be only a fragment of its pathway.

1. Dihydropyrimidinase (5,6-dihydrouracil), EC 3.5.2.2
   5,6-dihydrouracil + H2O => N-Carbamoyl-beta-alanine + H+  (cytosol)
   Genes: k141_115_111 or k141_133_72
   Rhea 16121, 16122; KEGG R02269; MetaNetX MNXR97432

2. Dihydropyrimidinase (dihydrothymine), EC 3.5.2.2
   5,6-Dihydrothymine + H2O => 3-Ureidoisobutyrate + H+  (cytosol)
   Genes: k141_115_111
   Rhea 37335, 37336; MetaNetX MNXR97433

3. Beta-ureidopropionase (D-3-amino-isobutanoate forming)
   3-Ureidoisobutyrate + H2O + 2 H+ => D-3-Amino-isobutanoate + CO2 + Ammonium  (cytosol)
   Genes: k141_131_20
   MetaNetX MNXR96346

4. Dihydrouracil dehydrogenase (NADP), EC 1.3.1.2
   5,6-dihydrouracil + NADP+ <=> H+ + NADPH + Uracil  (cytosol)
   Genes: k141_30_78 or (k141_112_5 and k141_30_78)
   Rhea 18093, 18094; KEGG R00978; MetaNetX MNXR97814

5. Dihydrothymin dehydrogenase (NADP), EC 1.3.1.2
   5,6-Dihydrothymine + NADP+ <=> H+ + NADPH + Thymine  (cytosol)
   Genes: k141_30_78 or (k141_112_5 and k141_30_78)
   MetaNetX MNXR97815